Pathway: beta-Lactam resistance - Fusobacterium vincentii 3_1_27
KEGG pathway fnt01501
Organism: Fusobacterium vincentii 3_1_27 (Prokaryotes > Bacteria > Fusobacteriota > Fusobacterium)
Genes are placed on KEGG's reference pathway by orthology. The organism may not use every step.
Only part of this genome's gene assignments is listed here.
Class: Human Diseases > Drug resistance: antimicrobial

The beta-lactam antibiotics are the most widely used group of antibiotics, which exert their effect by interfering with the structural crosslinking of peptidoglycans in bacterial cell walls. Over the past decades, a rapid increase in the number of beta-lactam-resistant clinical isolates is observed. Bacterial resistance to beta-lactam antibiotics can be achieved by any of the following strategies: producing inactivating enzymes called beta-lactamases, altering the beta-lactam targets of penicillin-binding proteins (PBPs), reducing transport of beta-lactams into the periplasmic space via changes in porins, and using the mechanisms for exclusion of beta-lactams by way of efflux pumps. Resistance may result from intrinsic properties of organisms, through gene mutations, and through plasmid- and transposon-specified genes.

Interactions and regulation (reference wiring, genes placed by orthology):
  Key: -> activation, -| inhibition, => induced expression, =| repressed expression, --- binding, -+- dissociation, ..> indirect effect, -/- lost interaction, ... state change.
  HMPREF0405_01724 [penP] -| beta-Lactam antibiotics
  beta-Lactam antibiotics -| HMPREF0405_01187 [mrcA]; HMPREF0405_00560 [mrdA]; HMPREF0405_00636 [ftsI]

Genes:
  HMPREF0405_00636: hypothetical protein [K03587; EC 3.4.16.4]
  HMPREF0405_01187: 1A family penicillin-binding protein [K05366; EC 2.4.99.28, 3.4.16.4]
  HMPREF0405_00560: penicillin-binding protein 2 [K05515; EC 3.4.16.4]
  HMPREF0405_01724: hypothetical protein [K17836; EC 3.5.2.6]
